A KEGG organism pathway
Organism: Halomonas chromatireducens (Prokaryotes > Bacteria > other Gammaproteobacteria > Halomonas) (part 8 of 9)
Projected from a reference pathway through KEGG orthologs, so not all of it need apply to this organism.

Further reactions
Riboflavin <=> FMN. FMN + H2O <=> Riboflavin + Orthophosphate (R00548, EC 3.1.3.102). Catalysed by FMN hydrolase / 5-amino-6-(5-phospho-D-ribitylamino)uracil phosphatase: yigB.
Thiamin diphosphate <=> Thiamin monophosphate. Thiamin diphosphate + H2O <=> Thiamin monophosphate + Orthophosphate (R00615, EC 3.6.1.-). Catalysed by ribosome biogenesis GTPase / thiamine phosphate phosphatase: rsgA.
Thiamin diphosphate <=> Thiamin triphosphate. Thiamin diphosphate + ADP <=> Thiamin triphosphate + AMP (R11319, EC 2.7.4.3). Catalysed by adenylate kinase: adk.
Inositol 1-phosphate <=> myo-Inositol. Inositol 1-phosphate + H2O <=> myo-Inositol + Orthophosphate (R01185, EC 3.1.3.25). Catalysed by myo-inositol-1(or 4)-monophosphatase: suhB_1, suhB_2.
Menaquinone <=> Menaquinol. Menaquinone + H+ + NADH <=> Menaquinol + NAD+ (R02964, EC 1.6.5.2). Catalysed by NAD(P)H dehydrogenase (quinone): ywrO (LOKO_03236); NAD(P)H dehydrogenase (quinone): LOKO_01918.
2-Polyprenyl-6-methoxyphenol <=> 2-Polyprenyl-6-methoxy-1,4-benzoquinone. 2-Polyprenyl-6-methoxyphenol + Oxygen <=> 2-Polyprenyl-6-methoxy-1,4-benzoquinone + H2O (R08773, EC 1.14.13.-). Catalysed by 2-octaprenyl-6-methoxyphenol hydroxylase: ubiH.
2-Polyprenyl-6-methoxy-1,4-benzoquinone <=> 2-Polyprenyl-3-methyl-6-methoxy-1,4-benzoquinone. 2-Polyprenyl-6-methoxy-1,4-benzoquinone + S-Adenosyl-L-methionine <=> 2-Polyprenyl-3-methyl-6-methoxy-1,4-benzoquinone + S-Adenosyl-L-homocysteine (R08774). Catalysed by demethylmenaquinone methyltransferase / 2-methoxy-6-polyprenyl-1,4-benzoquinol methylase: ubiE_2.
2-Polyprenyl-3-methyl-6-methoxy-1,4-benzoquinone <=> 2-Polyprenyl-3-methyl-5-hydroxy-6-methoxy-1,4-benzoquinone. 2-Polyprenyl-3-methyl-6-methoxy-1,4-benzoquinone + Reduced acceptor + Oxygen <=> 2-Polyprenyl-3-methyl-5-hydroxy-6-methoxy-1,4-benzoquinone + Acceptor + H2O (R08775, EC 1.14.13.-). Catalysed by 3-demethoxyubiquinol 3-hydroxylase: coq7.
Links Ubiquinol and Ubiquinone. 2 Ubiquinol + Oxygen + 4 H+ <=> 2 Ubiquinone + 2 H2O + 4 H+ (R11325, EC 7.1.1.7). Catalysed by cytochrome bd ubiquinol oxidase subunit I: cydA (LOKO_01046); cytochrome bd ubiquinol oxidase subunit II: appB (LOKO_01047).
meso-2,6-Diaminoheptanedioate <=> UDP-N-acetylmuramoyl-L-alanyl-gamma-D-glutamyl-meso-2,6-diaminopimelate. ATP + UDP-N-acetylmuramoyl-L-alanyl-D-glutamate + meso-2,6-Diaminoheptanedioate <=> ADP + Orthophosphate + UDP-N-acetylmuramoyl-L-alanyl-gamma-D-glutamyl-meso-2,6-diaminopimelate (R02788, EC 6.3.2.13). Catalysed by UDP-N-acetylmuramoyl-L-alanyl-D-glutamate--2,6-diaminopimelate ligase: murE (LOKO_00506).
UDP-N-acetylmuramoyl-L-alanyl-gamma-D-glutamyl-meso-2,6-diaminopimelate <=> UDP-N-acetylmuramoyl-L-alanyl-D-glutamyl-6-carboxy-L-lysyl-D-alanyl-D-alanine. ATP + UDP-N-acetylmuramoyl-L-alanyl-gamma-D-glutamyl-meso-2,6-diaminopimelate + D-Alanyl-D-alanine <=> ADP + Orthophosphate + UDP-N-acetylmuramoyl-L-alanyl-D-glutamyl-6-carboxy-L-lysyl-D-alanyl-D-alanine (R04617, EC 6.3.2.10). Catalysed by UDP-N-acetylmuramoyl-tripeptide--D-alanyl-D-alanine ligase: murF (LOKO_00507).
UDP-N-acetylmuramoyl-L-alanyl-D-glutamyl-6-carboxy-L-lysyl-D-alanyl-D-alanine <=> Undecaprenyl-diphospho-N-acetylmuramoyl-L-alanyl-D-glutamyl-meso-2,6-diaminopimeloyl-D-alanyl-D-alanine. UDP-N-acetylmuramoyl-L-alanyl-D-glutamyl-6-carboxy-L-lysyl-D-alanyl-D-alanine + di-trans,poly-cis-Undecaprenyl phosphate <=> UMP + Undecaprenyl-diphospho-N-acetylmuramoyl-L-alanyl-D-glutamyl-meso-2,6-diaminopimeloyl-D-alanyl-D-alanine (R05630, EC 2.7.8.13). Catalysed by phospho-N-acetylmuramoyl-pentapeptide-transferase: mraY (LOKO_00508).
Undecaprenyl-diphospho-N-acetylmuramoyl-L-alanyl-D-glutamyl-meso-2,6-diaminopimeloyl-D-alanyl-D-alanine <=> Undecaprenyl-diphospho-N-acetylmuramoyl-(N-acetylglucosamine)-L-alanyl-D-glutamyl-meso-2,6-diaminopimeloyl-D-alanyl-D-alanine. Undecaprenyl-diphospho-N-acetylmuramoyl-L-alanyl-D-glutamyl-meso-2,6-diaminopimeloyl-D-alanyl-D-alanine + UDP-N-acetyl-alpha-D-glucosamine <=> Undecaprenyl-diphospho-N-acetylmuramoyl-(N-acetylglucosamine)-L-alanyl-D-glutamyl-meso-2,6-diaminopimeloyl-D-alanyl-D-alanine + UDP (R05032, EC 2.4.1.227). Catalysed by UDP-N-acetylglucosamine--N-acetylmuramyl-(pentapeptide) pyrophosphoryl-undecaprenol N-acetylglucosamine transferase: murG (LOKO_00511).
UDP-glucose <=> D-Glucose 1-phosphate. UDP-glucose + H2O <=> UMP + D-Glucose 1-phosphate (R00287, EC 3.6.1.9). Catalysed by nucleoside triphosphate diphosphatase: mazG_2.
Sucrose <=> D-Glucose + D-Fructose. Sucrose + H2O <=> D-Fructose + D-Glucose (R00801, EC 3.2.1.20). Catalysed by alpha-glucosidase: malL (LOKO_00484).
D-Glucarate <=> 5-Dehydro-4-deoxy-D-glucarate. D-Glucarate <=> 5-Dehydro-4-deoxy-D-glucarate + H2O (R02752, EC 4.2.1.40). Catalysed by glucarate dehydratase: gudD (LOKO_00794).
5-Dehydro-4-deoxy-D-glucarate <=> 2,5-Dioxopentanoate. 5-Dehydro-4-deoxy-D-glucarate <=> 2,5-Dioxopentanoate + H2O + CO2 (R02279, EC 4.2.1.41). Catalysed by 5-dehydro-4-deoxyglucarate dehydratase: LOKO_00798.
2,5-Dioxopentanoate <=> 2-Oxoglutarate. 2,5-Dioxopentanoate + NAD+ + H2O <=> 2-Oxoglutarate + NADH + H+ (R11768, EC 1.2.1.-). Catalysed by alpha-ketoglutaric semialdehyde dehydrogenase: aldHT (LOKO_02881).
D-Glucarate <=> 2-Dehydro-3-deoxy-D-glucarate. D-Glucarate <=> 2-Dehydro-3-deoxy-D-glucarate + H2O (R08056, EC 4.2.1.40). Catalysed by glucarate dehydratase: gudD.
O-Succinyl-L-homoserine <=> L-Homocysteine. O-Succinyl-L-homoserine + Hydrogen sulfide <=> L-Homocysteine + Succinate (R01288, EC 2.5.1.-). Catalysed by O-succinylhomoserine sulfhydrylase: metZ (LOKO_01311).
(Indol-3-yl)acetamide <=> Indole-3-acetate. (Indol-3-yl)acetamide + H2O <=> Indole-3-acetate + Ammonia (R03096, EC 3.5.1.4). Catalysed by amidase: aam_1.
4-Hydroxybenzoyl-CoA <=> 4-Hydroxybenzoate. 4-Hydroxybenzoyl-CoA + H2O <=> 4-Hydroxybenzoate + CoA (R01301, EC 3.1.2.23). Catalysed by 4-hydroxybenzoyl-CoA thioesterase: ybgC (LOKO_01854).
L-Formylkynurenine <=> Formylanthranilate. L-Formylkynurenine + H2O <=> Formylanthranilate + L-Alanine (R03936, EC 3.7.1.3). Catalysed by kynureninase: kynU.
Formylanthranilate <=> Anthranilate. Formylanthranilate + H2O <=> Formate + Anthranilate (R00988, EC 3.5.1.9). Catalysed by arylformamidase: lip2.
Anthranilate <=> L-Kynurenine. L-Kynurenine + H2O <=> Anthranilate + L-Alanine (R00987, EC 3.7.1.3). Catalysed by kynureninase: kynU.
3-Hydroxyanthranilate <=> Cinnavalininate. 2 3-Hydroxyanthranilate + 4 Oxygen <=> Cinnavalininate + 2 Superoxide + 2 Hydrogen peroxide + 2 H+ (R02670, EC 1.11.1.21, 1.11.1.6). Catalysed by catalase: katE; catalase-peroxidase: katG_1, katG_2.
Nicotinate D-ribonucleotide <=> Nicotinate. Nicotinate D-ribonucleotide + Diphosphate + ADP + Orthophosphate <=> Nicotinate + 5-Phospho-alpha-D-ribose 1-diphosphate + ATP + H2O + H+ (R01724, EC 6.3.4.21). Catalysed by nicotinate phosphoribosyltransferase: pncB2 (LOKO_00478).
Nicotinate <=> Nicotinamide. Nicotinamide + H2O <=> Nicotinate + Ammonia (R01268, EC 3.5.1.19). Catalysed by nicotinamidase/pyrazinamidase: sttH (LOKO_00477).
Nicotinate D-ribonucleotide <=> Deamino-NAD+. Deamino-NAD+ + H2O <=> AMP + Nicotinate D-ribonucleotide (R03004, EC 3.6.1.22, 3.6.1.9). Catalysed by NAD+ diphosphatase: nudC (LOKO_02122); nucleoside triphosphate diphosphatase: mazG_2.
Nicotinate D-ribonucleotide <=> Nicotinate D-ribonucleoside. Nicotinate D-ribonucleotide + H2O <=> Nicotinate D-ribonucleoside + Orthophosphate (R03346, EC 3.1.3.5). Catalysed by 5'-nucleotidase: LOKO_00373; 5'/3'-nucleotidase: surE.
Nicotinate D-ribonucleoside <=> Nicotinate. Nicotinate D-ribonucleoside + Orthophosphate <=> Nicotinate + alpha-D-Ribose 1-phosphate + H+ (R02295, EC 2.4.2.1). Catalysed by purine-nucleoside phosphorylase: deoD.
NAD+ <=> NADP+. ATP + NAD+ <=> ADP + NADP+ (R00104, EC 2.7.1.23). Catalysed by NAD+ kinase: ppnK (LOKO_03139).
NAD+ <=> NADP+. NADPH + NAD+ <=> NADP+ + NADH (R00112, EC 1.6.1.1). Catalysed by NAD(P) transhydrogenase: sthA (LOKO_00939).
NAD+ <=> Nicotinamide. NAD+ + Histone N6-acetyl-L-lysine + H2O <=> Nicotinamide + Histone-L-lysine + O-Acetyl-ADP-ribose + H+ (R10633, EC 2.3.1.286). Catalysed by NAD-dependent protein deacetylase/lipoamidase: cobB_3 (LOKO_03622).
NAD+ <=> Nicotinamide. NAD+ + Protein N6-acetyl-L-lysine + H2O <=> Nicotinamide + Protein lysine + O-Acetyl-ADP-ribose + H+ (R10634, EC 2.3.1.286). Catalysed by NAD-dependent protein deacetylase/lipoamidase: cobB_3.
NAD+ <=> NADP+. NADPH + NAD+ + H+ <=> NADP+ + NADH + H+ (R13176, EC 7.1.1.1). Catalysed by proton-translocating NAD(P)+ transhydrogenase subunit alpha: pntA (LOKO_00865); proton-translocating NAD(P)+ transhydrogenase subunit beta: pntB (LOKO_00866).
dGDP <=> dGTP. dGTP + Pyruvate <=> dGDP + Phosphoenolpyruvate (R01858, EC 2.7.1.40). Catalysed by pyruvate kinase: pykA_3.
dGDP <=> dGMP. ATP + dGMP <=> ADP + dGDP (R02090, EC 2.7.4.8). Catalysed by guanylate kinase: gmk.
dCDP <=> dCMP. ATP + dCMP <=> ADP + dCDP (R01665, EC 2.7.4.25). Catalysed by CMP/dCMP kinase: cmk.
4-Methyl-2-oxopentanoate <=> L-Leucine. L-Leucine + H2O + NAD+ <=> 4-Methyl-2-oxopentanoate + Ammonia + NADH + H+ (R01088, EC 1.4.1.9). Catalysed by leucine dehydrogenase: ldh.
Links Enzyme N6-(lipoyl)lysine + 4-Methyl-2-oxopentanoate and [Dihydrolipoyllysine-residue (2-methylpropanoyl)transferase] S-(3-methylbutanoyl)dihydrolipoyllysine. 4-Methyl-2-oxopentanoate + Enzyme N6-(lipoyl)lysine <=> [Dihydrolipoyllysine-residue (2-methylpropanoyl)transferase] S-(3-methylbutanoyl)dihydrolipoyllysine + CO2 (R01702, EC 1.2.4.4). Catalysed by 2-oxoisovalerate dehydrogenase E1 component subunit alpha: bfmBAA; 2-oxoisovalerate dehydrogenase E1 component subunit beta: LOKO_01415; 2-oxoisovalerate dehydrogenase E1 component: pdhB.
2-(alpha-D-Mannosyl)-3-phosphoglycerate <=> 2-O-(alpha-D-Mannosyl)-D-glycerate. 2-(alpha-D-Mannosyl)-3-phosphoglycerate + H2O <=> 2-O-(alpha-D-Mannosyl)-D-glycerate + Orthophosphate (R05790, EC 3.1.3.70). Catalysed by mannosyl-3-phosphoglycerate phosphatase: yedP (LOKO_00728).
L-Alanine <=> Pyruvate. L-Alanine + NAD+ + H2O <=> Pyruvate + Ammonia + NADH + H+ (R00396, EC 1.4.1.1). Catalysed by alanine dehydrogenase: ald (LOKO_02999).
L-Alanine <=> D-Alanine (R00401, EC 5.1.1.1). Catalysed by alanine racemase: alr (LOKO_00712).
Formate <=> CO2. Formate + NAD+ <=> H+ + CO2 + NADH (R00519, EC 1.17.1.9). Catalysed by formate dehydrogenase major subunit: LOKO_00462; formate dehydrogenase beta subunit: nqo1 (LOKO_00461).
4-Guanidinobutanamide <=> 4-Guanidinobutanoate. 4-Guanidinobutanamide + H2O <=> 4-Guanidinobutanoate + Ammonia (R03180, EC 3.5.1.4). Catalysed by amidase: aam_1.
4-Guanidinobutanoate <=> 4-Aminobutanoate. 4-Guanidinobutanoate + H2O <=> 4-Aminobutanoate + Urea (R01990, EC 3.5.3.7). Catalysed by guanidinobutyrase: gbh (LOKO_01638).
L-Arginine <=> D-Arginine (R00567, EC 5.1.1.10). Catalysed by amino-acid racemase: LOKO_03240.
4-Guanidinobutanal <=> 4-Guanidinobutanoate. 4-Guanidinobutanal + NAD+ + H2O <=> 4-Guanidinobutanoate + NADH + H+ (R03177, EC 1.2.1.54). Catalysed by 4-guanidinobutyraldehyde dehydrogenase / NAD-dependent aldehyde dehydrogenase: puuC (LOKO_02562).
Indole <=> L-Tryptophan. L-Serine + Indole <=> L-Tryptophan + H2O (R00674, EC 4.2.1.20). Catalysed by tryptophan synthase alpha chain: trpA; tryptophan synthase beta chain: trpB_1, trpB_2.
Pyridoxal phosphate <=> Pyridoxamine phosphate. Pyridoxamine phosphate + H2O + Oxygen <=> Pyridoxal phosphate + Ammonia + Hydrogen peroxide (R00277, EC 1.4.3.5). Catalysed by pyridoxamine 5'-phosphate oxidase: pdxH.
D-Gluconic acid <=> 6-Phospho-D-gluconate. ATP + D-Gluconic acid <=> ADP + 6-Phospho-D-gluconate (R01737, EC 2.7.1.12). Catalysed by gluconokinase: gntK (LOKO_00592).
2-Dehydro-3-deoxy-D-gluconate <=> (4S)-4,6-Dihydroxy-2,5-dioxohexanoate. 2-Dehydro-3-deoxy-D-gluconate + NAD+ <=> (4S)-4,6-Dihydroxy-2,5-dioxohexanoate + NADH + H+ (R01542, EC 1.1.1.127). Catalysed by 2-dehydro-3-deoxy-D-gluconate 5-dehydrogenase: kduD (LOKO_02346).
Thiamine <=> 5-(2-Hydroxyethyl)-4-methylthiazole + 4-Amino-5-hydroxymethyl-2-methylpyrimidine. Thiamine + H2O <=> 4-Amino-5-hydroxymethyl-2-methylpyrimidine + 5-(2-Hydroxyethyl)-4-methylthiazole + H+ (R02133, EC 3.5.99.2). Catalysed by thiaminase (transcriptional activator TenA): tenA_1 (LOKO_02540), tenA_2 (LOKO_03718).
4-Amino-5-aminomethyl-2-methylpyrimidine <=> 4-Amino-5-hydroxymethyl-2-methylpyrimidine. 4-Amino-5-aminomethyl-2-methylpyrimidine + H2O <=> 4-Amino-5-hydroxymethyl-2-methylpyrimidine + Ammonia (R09993, EC 3.5.99.2). Catalysed by thiaminase (transcriptional activator TenA): tenA_1, tenA_2.
Tryptamine <=> Indole-3-acetaldehyde. Tryptamine + H2O + Oxygen <=> Indole-3-acetaldehyde + Ammonia + Hydrogen peroxide (R02173, EC 1.4.3.4). Catalysed by monoamine oxidase: puo.
Thymine <=> Thymidine. Thymidine + Orthophosphate <=> Thymine + 2-Deoxy-D-ribose 1-phosphate (R01570, EC 2.4.2.4). Catalysed by thymidine phosphorylase: deoA (LOKO_01693).
dTTP <=> dTMP. dTTP + H2O <=> dTMP + Diphosphate (R11323, EC 3.6.1.9, 3.6.1.-). Catalysed by nucleoside triphosphate diphosphatase: mazG_2; nucleoside triphosphate pyrophosphatase: yhdE.
dTMP <=> Thymine. dTMP + H2O <=> Thymine + 2-Deoxy-D-ribose 1-phosphate (R12956, EC 3.2.2.10). Catalysed by pyrimidine/purine-5'-nucleotide nucleosidase: ygdH.
Thymidine <=> dTMP. dTMP + H2O <=> Thymidine + Orthophosphate (R01569, EC 3.1.3.5). Catalysed by 5'-nucleotidase: LOKO_00373; 5'/3'-nucleotidase: surE.
7,8-Diaminononanoate <=> 8-Amino-7-(carboxyamino)nonanoate. 7,8-Diaminononanoate + CO2 <=> 8-Amino-7-(carboxyamino)nonanoate (R12933, EC 6.3.3.3). Catalysed by dethiobiotin synthetase: bioD1.
Pimeloyl-CoA <=> 6-Carboxyhex-2-enoyl-CoA. Pimeloyl-CoA + NAD+ <=> 6-Carboxyhex-2-enoyl-CoA + NADH + H+ (R05311, EC 1.3.1.62). Catalysed by pimeloyl-CoA dehydrogenase large subunit: acrC_2 (LOKO_02142); pimeloyl-CoA dehydrogenase small subunit: acdA_4 (LOKO_02143).
3-Hydroxypimeloyl-CoA <=> 3-Oxopimeloyl-CoA. 3-Hydroxypimeloyl-CoA + NAD+ <=> 3-Oxopimeloyl-CoA + NADH + H+ (R05305, EC 1.1.1.35). Catalysed by 3-hydroxyacyl-CoA dehydrogenase / enoyl-CoA hydratase / 3-hydroxybutyryl-CoA epimerase / enoyl-CoA isomerase: fadB_4; 3-hydroxyacyl-CoA dehydrogenase: fadB_3.
3-Oxopimeloyl-CoA <=> Glutaryl-CoA. 3-Oxopimeloyl-CoA + CoA <=> Glutaryl-CoA + Acetyl-CoA (R05586, EC 2.3.1.16). Catalysed by acetyl-CoA acyltransferase: fadA_1, fadA_2.
Biotin <=> Biotinyl-5'-AMP. ATP + Biotin <=> Diphosphate + Biotinyl-5'-AMP (R01074, EC 6.3.4.15). Catalysed by BirA family transcriptional regulator, biotin operon repressor / biotin---[acetyl-CoA-carboxylase] ligase: birA (LOKO_00098).
Biotinyl-5'-AMP <=> Holo-[carboxylase]. Biotinyl-5'-AMP + Apo-[carboxylase] <=> AMP + Holo-[carboxylase] (R05145, EC 6.3.4.15). Catalysed by BirA family transcriptional regulator, biotin operon repressor / biotin---[acetyl-CoA-carboxylase] ligase: birA.
(S)-Allantoin <=> (R)(-)-Allantoin (R03925, EC 5.1.99.3). Catalysed by allantoin racemase: LOKO_00402, LOKO_01833.
(S)-Ureidoglycine <=> (S)-Ureidoglycolate. (S)-Ureidoglycine + H2O <=> (S)-Ureidoglycolate + Ammonia (R05554, EC 3.5.3.26). Catalysed by (S)-ureidoglycine aminohydrolase: LOKO_01831.
(S)-Ureidoglycolate <=> Urea. (S)-Ureidoglycolate <=> Glyoxylate + Urea (R00776, EC 4.3.2.3). Catalysed by ureidoglycolate lyase: allA (LOKO_01830).
Urea <=> HCO3-. Urea + 2 H2O <=> HCO3- + 2 Ammonia (R13420, EC 3.5.1.5). Catalysed by urease subunit alpha: ureC1 (LOKO_03688); urease subunit beta: ureB (LOKO_03689); urease subunit gamma: ureA (LOKO_03690).
HCO3- <=> CO2. HCO3- + H+ <=> CO2 + H2O (R10092, EC 4.2.1.1). Catalysed by carbonic anhydrase: can (LOKO_01898).
Maltose <=> D-Glucose. Maltose + H2O <=> 2 D-Glucose (R00028, EC 3.2.1.20). Catalysed by alpha-glucosidase: malL.
S-Adenosyl-L-homocysteine <=> S-Inosyl-L-homocysteine. S-Adenosyl-L-homocysteine + H2O <=> S-Inosyl-L-homocysteine + Ammonia (R00193, EC 3.5.4.28). Catalysed by 5-methylthioadenosine/S-adenosylhomocysteine deaminase: atzA.
Tetrahydrobiopterin <=> 4a-Hydroxytetrahydrobiopterin. L-Phenylalanine + Tetrahydrobiopterin + Oxygen <=> L-Tyrosine + 4a-Hydroxytetrahydrobiopterin (R07211, EC 1.14.16.1). Catalysed by phenylalanine-4-hydroxylase: phhA.
4a-Hydroxytetrahydrobiopterin <=> Dihydrobiopterin. 4a-Hydroxytetrahydrobiopterin <=> Dihydrobiopterin + H2O (R04734, EC 4.2.1.96). Catalysed by 4a-hydroxytetrahydrobiopterin dehydratase: LOKO_00071, LOKO_01319.
Tetrahydrobiopterin <=> 7,8-Dihydrobiopterin. Tetrahydrobiopterin + NADP+ <=> 7,8-Dihydrobiopterin + NADPH + H+ (R11765, EC 1.5.1.3). Catalysed by dihydrofolate reductase: dhfrIII.
O-Acetyl-L-serine <=> S-Sulfo-L-cysteine. O-Acetyl-L-serine + Thiosulfate <=> S-Sulfo-L-cysteine + Acetate (R03132, EC 2.5.1.144). Catalysed by S-sulfo-L-cysteine synthase (O-acetyl-L-serine-dependent): cysM (LOKO_02158).
Tyramine <=> 4-Hydroxyphenylacetaldehyde. Tyramine + H2O + Oxygen <=> 4-Hydroxyphenylacetaldehyde + Ammonia + Hydrogen peroxide (R02382, EC 1.4.3.4). Catalysed by monoamine oxidase: puo.
Ectoine <=> 5-Hydroxyectoine. Ectoine + 2-Oxoglutarate + Oxygen <=> 5-Hydroxyectoine + Succinate + CO2 (R08050, EC 1.14.11.55). Catalysed by ectoine hydroxylase: LOKO_00567, LOKO_03086.
Reduced FMN <=> Prenylated FMNH2. Dimethylallyl phosphate + Reduced FMN <=> Prenylated FMNH2 + Orthophosphate (R11225, EC 2.5.1.129). Catalysed by flavin prenyltransferase: LOKO_01248.
Formaldehyde <=> Formate. Formaldehyde + NAD+ + H2O <=> Formate + NADH + H+ (R00604, EC 1.2.1.46). Catalysed by glutathione-independent formaldehyde dehydrogenase: fdhA (LOKO_00460).
S-(Hydroxymethyl)glutathione <=> S-Formylglutathione. S-(Hydroxymethyl)glutathione + NAD+ <=> S-Formylglutathione + NADH + H+ (R06983, EC 1.1.1.284). Catalysed by S-(hydroxymethyl)glutathione dehydrogenase / alcohol dehydrogenase: frmA.
S-Formylglutathione <=> Formate. S-Formylglutathione + H2O <=> Formate + Glutathione (R00527, EC 3.1.2.12). Catalysed by S-formylglutathione hydrolase: yeiG (LOKO_02473).
Molybdoenzyme molybdenum cofactor <=> Guanylyl molybdenum cofactor. Molybdoenzyme molybdenum cofactor + GTP <=> Guanylyl molybdenum cofactor + Diphosphate (R11581, EC 2.7.7.77). Catalysed by molybdenum cofactor guanylyltransferase: mobA (LOKO_02049).
Dopamine <=> 3,4-Dihydroxyphenylacetaldehyde. Dopamine + H2O + Oxygen <=> 3,4-Dihydroxyphenylacetaldehyde + Ammonia + Hydrogen peroxide (R04300, EC 1.4.3.4). Catalysed by monoamine oxidase: puo.
3-Methoxytyramine <=> 3-Methoxy-4-hydroxyphenylacetaldehyde. 3-Methoxytyramine + H2O + Oxygen <=> 3-Methoxy-4-hydroxyphenylacetaldehyde + Hydrogen peroxide + Ammonia (R04890, EC 1.4.3.4). Catalysed by monoamine oxidase: puo.
5-Oxoproline <=> L-Glutamate. ATP + 5-Oxoproline + 2 H2O <=> ADP + Orthophosphate + L-Glutamate (R00251, EC 3.5.2.9). Catalysed by 5-oxoprolinase (ATP-hydrolysing) subunit A: LOKO_01423; 5-oxoprolinase (ATP-hydrolysing) subunit B: kipI (LOKO_01424); 5-oxoprolinase (ATP-hydrolysing) subunit C: kipA (LOKO_01425).
Propanoate <=> Propanoyl-CoA. ATP + Propanoate + CoA <=> ADP + Orthophosphate + Propanoyl-CoA (R00920, EC 6.2.1.13). Catalysed by acetate---CoA ligase (ADP-forming): LOKO_03041.
Propanoate <=> Propanoyl-CoA. ATP + Propanoate + CoA <=> AMP + Diphosphate + Propanoyl-CoA (R00925, EC 6.2.1.1, 6.2.1.17). Catalysed by acetyl-CoA synthetase: acsA_1, acsA_2; propionyl-CoA synthetase: acsA_3 (LOKO_02118).
Propanoate <=> Propanoyl-CoA. Acetyl-CoA + Propanoate <=> Acetate + Propanoyl-CoA (R00928, EC 2.8.3.1). Catalysed by propionate CoA-transferase: ydiF.
Propanoate <=> Propanoyl phosphate. ATP + Propanoate <=> ADP + Propanoyl phosphate (R01353, EC 2.7.2.1). Catalysed by acetate kinase: ackA_1, ackA_2.
D-Tagatose 6-phosphate <=> D-Tagatose 1,6-bisphosphate. D-Tagatose 6-phosphate + ATP <=> D-Tagatose 1,6-bisphosphate + ADP (R03236, EC 2.7.1.11). Catalysed by ATP-dependent phosphofructokinase / diphosphate-dependent phosphofructokinase: pfkA.
myo-Inositol 4-phosphate <=> myo-Inositol. myo-Inositol 4-phosphate + H2O <=> myo-Inositol + Orthophosphate (R01186, EC 3.1.3.25). Catalysed by myo-inositol-1(or 4)-monophosphatase: suhB_1, suhB_2.
N-Carbamoylputrescine <=> Putrescine. N-Carbamoylputrescine + H2O <=> Putrescine + CO2 + Ammonia (R01152, EC 3.5.1.53). Catalysed by N-carbamoylputrescine amidase: LOKO_01289.
4-Aminobutyraldehyde <=> 4-Aminobutanoate. 4-Aminobutyraldehyde + NAD+ + H2O <=> 4-Aminobutanoate + NADH + H+ (R02549, EC 1.2.1.-). Catalysed by 4-guanidinobutyraldehyde dehydrogenase / NAD-dependent aldehyde dehydrogenase: puuC.
Agmatine <=> N1-[(S)-3-amino-3-carboxypropyl]agmatine. N1-[(S)-3-amino-3-carboxypropyl]agmatine + NADP+ + H2O <=> Agmatine + L-Aspartate 4-semialdehyde + NADPH + H+ (R13291, EC 1.5.1.55). Catalysed by carboxyaminopropylagmatine dehydrogenase: LOKO_03465.
N1-[(S)-3-amino-3-carboxypropyl]agmatine <=> N1-(3-Aminopropyl)agmatine. N1-[(S)-3-amino-3-carboxypropyl]agmatine <=> N1-(3-Aminopropyl)agmatine + CO2 (R13284, EC 4.1.1.127). Catalysed by carboxyaminopropylagmatine decarboxylase: nspC (LOKO_03466).
5-Hydroxy-N-formylkynurenine <=> 5-Hydroxykynurenine. 5-Hydroxy-N-formylkynurenine + H2O <=> 5-Hydroxykynurenine + Formate (R04911, EC 3.5.1.9). Catalysed by arylformamidase: lip2.
L-Noradrenaline <=> 3,4-Dihydroxymandelaldehyde. L-Noradrenaline + H2O + Oxygen <=> 3,4-Dihydroxymandelaldehyde + Ammonia + Hydrogen peroxide (R02532, EC 1.4.3.4). Catalysed by monoamine oxidase: puo.
3,4-Dihydroxymandelaldehyde <=> L-Adrenaline. L-Adrenaline + H2O + Oxygen <=> 3,4-Dihydroxymandelaldehyde + Methylamine + Hydrogen peroxide (R02919, EC 1.4.3.4). Catalysed by monoamine oxidase: puo.
L-Metanephrine <=> 3-Methoxy-4-hydroxyphenylglycolaldehyde. L-Metanephrine + H2O + Oxygen <=> 3-Methoxy-4-hydroxyphenylglycolaldehyde + Hydrogen peroxide + Methylamine (R04894, EC 1.4.3.4). Catalysed by monoamine oxidase: puo.
3,4-Dihydroxymandelaldehyde <=> 3,4-Dihydroxyphenylethyleneglycol. 3,4-Dihydroxyphenylethyleneglycol + NAD+ <=> 3,4-Dihydroxymandelaldehyde + NADH + H+ (R04880, EC 1.1.1.1). Catalysed by S-(hydroxymethyl)glutathione dehydrogenase / alcohol dehydrogenase: frmA; alcohol dehydrogenase, propanol-preferring: LOKO_01817.
L-Normetanephrine <=> 3-Methoxy-4-hydroxyphenylglycolaldehyde. L-Normetanephrine + H2O + Oxygen <=> 3-Methoxy-4-hydroxyphenylglycolaldehyde + Ammonia + Hydrogen peroxide (R04893, EC 1.4.3.4). Catalysed by monoamine oxidase: puo.
Creatine <=> Sarcosine. Creatine + H2O <=> Sarcosine + Urea (R01566, EC 3.5.3.3). Catalysed by creatinase: LOKO_00393.
Creatinine <=> Creatine. Creatinine + H2O <=> Creatine (R01884, EC 3.5.2.10). Catalysed by creatinine amidohydrolase: crnA_1 (LOKO_00391), crnA_2 (LOKO_02889), crnA_3 (LOKO_03224).
Creatinine <=> N-Methylhydantoin. Creatinine + H2O <=> N-Methylhydantoin + Ammonia (R02922, EC 3.5.4.21). Catalysed by cytosine/creatinine deaminase: tadA_2.
L-Glutamate 5-semialdehyde <=> L-Glutamate. L-Glutamate 5-semialdehyde + NAD+ + H2O <=> L-Glutamate + NADH + H+ (R00245, EC 1.2.1.88). Catalysed by RHH-type transcriptional regulator, proline utilization regulon repressor / proline dehydrogenase / delta 1-pyrroline-5-carboxylate dehydrogenase: putA.
3'-Phosphoadenylyl sulfate <=> Adenylyl sulfate. 3'-Phosphoadenylyl sulfate + H2O <=> Adenylyl sulfate + Orthophosphate (R00508, EC 3.1.3.7). Catalysed by 3'(2'), 5'-bisphosphate nucleotidase: cysQ (LOKO_00422).
sn-Glycerol 3-phosphate <=> Glycerone phosphate. sn-Glycerol 3-phosphate + NAD+ <=> Glycerone phosphate + NADH + H+ (R00842, EC 1.1.1.94). Catalysed by glycerol-3-phosphate dehydrogenase (NAD(P)+): gpsA (LOKO_00867).
sn-Glycerol 3-phosphate <=> Glycerone phosphate. sn-Glycerol 3-phosphate + NADP+ <=> Glycerone phosphate + NADPH + H+ (R00844, EC 1.1.1.94). Catalysed by glycerol-3-phosphate dehydrogenase (NAD(P)+): gpsA.
sn-Glycerol 3-phosphate <=> Glycerol. ATP + Glycerol <=> ADP + sn-Glycerol 3-phosphate (R00847, EC 2.7.1.30). Catalysed by glycerol kinase: glpK_1 (LOKO_02063).
sn-Glycerol 3-phosphate <=> Glycerone phosphate. sn-Glycerol 3-phosphate + FAD <=> Glycerone phosphate + FADH2 (R00848, EC 1.1.5.3). Catalysed by glycerol-3-phosphate dehydrogenase: glpD_1 (LOKO_02065), glpD_2 (LOKO_03137).
sn-Glycerol 3-phosphate <=> 1-Acyl-sn-glycerol 3-phosphate. Acyl phosphate + sn-Glycerol 3-phosphate <=> 1-Acyl-sn-glycerol 3-phosphate + Orthophosphate (R12241, EC 2.3.1.275). Catalysed by acyl phosphate:glycerol-3-phosphate acyltransferase: plsY (LOKO_02182).
1-Organyl-2-lyso-sn-glycero-3-phosphocholine <=> 1-Radyl-2-acyl-sn-glycero-3-phosphocholine. 1-Radyl-2-acyl-sn-glycero-3-phosphocholine + H2O <=> 1-Organyl-2-lyso-sn-glycero-3-phosphocholine + Carboxylate (R07387, EC 3.1.1.4). Catalysed by phospholipase A1/A2: pldA.
1,2-Diacyl-sn-glycerol <=> Phosphatidate. ATP + 1,2-Diacyl-sn-glycerol <=> ADP + Phosphatidate (R02240, EC 2.7.1.107). Catalysed by diacylglycerol kinase (ATP): dgkA (LOKO_02351).
CDP-diacylglycerol <=> Phosphatidylglycerophosphate. CDP-diacylglycerol + sn-Glycerol 3-phosphate <=> CMP + Phosphatidylglycerophosphate (R01801, EC 2.7.8.5). Catalysed by CDP-diacylglycerol---glycerol-3-phosphate 3-phosphatidyltransferase: pgsA (LOKO_00925).
Phosphatidylglycerophosphate <=> Phosphatidylglycerol. Phosphatidylglycerophosphate + H2O <=> Phosphatidylglycerol + Orthophosphate (R02029, EC 3.1.3.27). Catalysed by phosphatidylglycerophosphatase A: pgpA (LOKO_00746).
Cardiolipin <=> Phosphatidylglycerol. 2 Phosphatidylglycerol <=> Cardiolipin + Glycerol (R07390, EC 2.7.8.-). Catalysed by cardiolipin synthase A/B: ywiE (LOKO_00627), clsB (LOKO_00649), clsA_1 (LOKO_01597), clsA_2 (LOKO_01796), clsA_3 (LOKO_02833).
Cardiolipin <=> Phosphatidylglycerol. Phosphatidylglycerol + Phosphatidylethanolamine <=> Cardiolipin + Ethanolamine (R11062, EC 2.7.8.-). Catalysed by cardiolipin synthase C: cls (LOKO_00163).
D-Glucose 6-phosphate <=> D-Glucose. ATP + D-Glucose <=> ADP + D-Glucose 6-phosphate (R00299, EC 2.7.1.2). Catalysed by glucokinase: glk.
D-Glucose 6-phosphate <=> D-Fructose 6-phosphate (R00771, EC 5.3.1.9). Catalysed by glucose-6-phosphate isomerase: pgi_1, pgi_2.
Glutathione <=> Cys-Gly. Glutathione + H2O <=> Cys-Gly + L-Glutamate (R00494, EC 3.4.19.13). Catalysed by gamma-glutamyltranspeptidase / glutathione hydrolase: ggt (LOKO_02016), ywrD (LOKO_02879).
Cys-Gly <=> Glycine + L-Cysteine. Cys-Gly + H2O <=> L-Cysteine + Glycine (R00899, EC 3.4.11.1, 3.4.11.2, 3.4.13.-). Catalysed by leucyl aminopeptidase: pepA_2 (LOKO_02905); aminopeptidase N: pepN_1 (LOKO_00851); dipeptidase D: pepD (LOKO_03181).
Glutathione <=> (5-L-Glutamyl)-L-amino acid. Glutathione + L-Amino acid <=> Cys-Gly + (5-L-Glutamyl)-L-amino acid (R01262, EC 2.3.2.2). Catalysed by gamma-glutamyltranspeptidase / glutathione hydrolase: ggt, ywrD.
Glutathione <=> R-S-Glutathione. RX + Glutathione <=> Halide + R-S-Glutathione (R03522, EC 2.5.1.18). Catalysed by glutathione S-transferase: yfcG (LOKO_00186), LOKO_01890, LOKO_03144, gstB (LOKO_03231).
R-S-Glutathione <=> R-S-Cysteinylglycine. R-S-Glutathione + H2O <=> R-S-Cysteinylglycine + L-Glutamate (R03916, EC 2.3.2.2). Catalysed by gamma-glutamyltranspeptidase / glutathione hydrolase: ggt, ywrD.

The pathway described above: Metabolic pathways - Halomonas chromatireducens
KEGG pathway hco01100
